A KEGG organism pathway
Organism: Gilvimarinus japonicus (Prokaryotes > Bacteria > other Gammaproteobacteria > Gilvimarinus)
The steps and any description are KEGG's general ones. This genome's genes are matched to them by orthology.
Only part of this genome's gene assignments is listed here.

[Reactions]
- Phenol => 4-Hydroxybenzoate. 4-Hydroxybenzoate <=> Phenol + CO2 (R01238, EC 4.1.1.61). Catalysed by flavin prenyltransferase: ubiX (R50076_04160).

The pathway described above: Degradation of aromatic compounds - Gilvimarinus japonicus
KEGG pathway gjp01220
Class: Pathway map
